Pathway: Metabolic pathways - Pseudoalteromonas carrageenovora (part 4 of 8)
KEGG pathway pcar01100
Organism: Pseudoalteromonas carrageenovora (Prokaryotes > Bacteria > other Gammaproteobacteria > Pseudoalteromonas)
Derived from the reference map by orthology, which does not show that the pathway is active here.

[Lipoic acid biosynthesis, plants and bacteria, octanoyl-ACP => dihydrolipoyl-E2/H (module M00881, complete in this genome)]
Step 4: [Glycine cleavage system H]-N6-octanoyl-L-lysine <=> Dihydrolipoylprotein. [Glycine cleavage system H]-N6-octanoyl-L-lysine + [Fe-S] cluster scaffold protein carrying a [4Fe-4S]2+ cluster + 2 S-Adenosyl-L-methionine + 2 Reduced [2Fe-2S] ferredoxin + 8 H+ <=> Dihydrolipoylprotein + [Fe-S] cluster scaffold protein + 2 Hydrogen sulfide + 4 Fe2+ + 2 L-Methionine + 2 5'-Deoxyadenosine + 2 Oxidized [2Fe-2S] ferredoxin (R12424, EC 2.8.1.8). Catalysed by lipoyl synthase: PC2016_1038.

[Guanine ribonucleotide degradation, GMP => Urate (module M00959, complete in this genome)]
Step 1: GMP <=> Guanosine. GMP + H2O <=> Guanosine + Orthophosphate (R01227, EC 3.1.3.5, 3.1.3.-). Catalysed by 5'/3'-nucleotidase: PC2016_0802; 5'-nucleotidase / UDP-sugar diphosphatase: PC2016_0954, PC2016_3408; GMP/IMP 5'-nucleotidase: PC2016_3036.
Step 2: Guanosine <=> Guanine. Guanosine + Orthophosphate <=> Guanine + alpha-D-Ribose 1-phosphate (R02147, EC 2.4.2.1). Catalysed by purine-nucleoside phosphorylase: PC2016_3803; purine-nucleoside/S-methyl-5'-thioadenosine phosphorylase / adenosine deaminase: PC2016_2296; purine/pyrimidine-nucleoside phosphorylase: PC2016_0788.
Step 3: Guanine <=> Xanthine. Guanine + H2O <=> Xanthine + Ammonia (R01676, EC 3.5.4.3). Catalysed by guanine deaminase: PC2016_3611.
Step 4: Xanthine <=> Urate. Reaction R02103 (PC2016_3606, PC2016_3607), as in step 7 of module M00958.

[UDP-MurNAc biosynthesis, anhMurNAc => UDP-MurNAc (module M00996, complete in this genome)]
Step 1: 1,6-Anhydro-N-acetyl-beta-muramate <=> N-Acetylmuramic acid 6-phosphate. ATP + 1,6-Anhydro-N-acetyl-beta-muramate + H2O <=> ADP + N-Acetylmuramic acid 6-phosphate (R12755, EC 2.7.1.170). Catalysed by anhydro-N-acetylmuramic acid kinase: PC2016_3744.
Step 2: N-Acetylmuramic acid 6-phosphate <=> N-Acetylmuramate. N-Acetylmuramic acid 6-phosphate + H2O <=> N-Acetylmuramate + Orthophosphate (R11785, EC 3.1.3.105). Catalysed by N-acetyl-D-muramate 6-phosphate phosphatase: PC2016_1484.
Step 3: N-Acetylmuramate <=> N-Acetylmuramic acid alpha-1-phosphate. N-Acetylmuramate + ATP <=> N-Acetylmuramic acid alpha-1-phosphate + ADP (R11024, EC 2.7.1.221). Catalysed by N-acetylmuramate 1-kinase: PC2016_2752.
Step 4: N-Acetylmuramic acid alpha-1-phosphate <=> UDP-N-acetylmuramate. N-Acetylmuramic acid alpha-1-phosphate + UTP <=> UDP-N-acetylmuramate + Diphosphate (R11025, EC 2.7.7.99). Catalysed by N-acetyl-alpha-D-muramate 1-phosphate uridylyltransferase: PC2016_2751.

[Serine biosynthesis, glycerate-3P => serine (module M00020, complete in this genome)]
Step 1: 3-Phospho-D-glycerate <=> 3-Phosphonooxypyruvate. 3-Phospho-D-glycerate + NAD+ <=> 3-Phosphonooxypyruvate + NADH + H+ (R01513, EC 1.1.1.95). Catalysed by D-3-phosphoglycerate dehydrogenase / 2-oxoglutarate reductase: PC2016_0782.
Step 2: 3-Phosphonooxypyruvate <=> O-Phospho-L-serine. O-Phospho-L-serine + 2-Oxoglutarate <=> 3-Phosphonooxypyruvate + L-Glutamate (R04173, EC 2.6.1.52). Catalysed by phosphoserine aminotransferase: PC2016_1487.
Step 3: O-Phospho-L-serine <=> L-Serine. O-Phospho-L-serine + H2O <=> L-Serine + Orthophosphate (R00582, EC 3.1.3.3). Catalysed by phosphoserine phosphatase: PC2016_0778.

[Proline biosynthesis, glutamate => proline (module M00015, complete in this genome)]
Step 1: L-Glutamate <=> L-Glutamyl 5-phosphate. ATP + L-Glutamate <=> ADP + L-Glutamyl 5-phosphate (R00239, EC 2.7.2.11). Catalysed by glutamate 5-kinase: PC2016_0750, PC2016_2895.
Step 2: L-Glutamyl 5-phosphate <=> L-Glutamate 5-semialdehyde. L-Glutamate 5-semialdehyde + Orthophosphate + NADP+ <=> L-Glutamyl 5-phosphate + NADPH + H+ (R03313, EC 1.2.1.41). Catalysed by glutamate-5-semialdehyde dehydrogenase: PC2016_2894.
Step 3: L-Glutamate 5-semialdehyde <=> (S)-1-Pyrroline-5-carboxylate. L-Glutamate 5-semialdehyde <=> (S)-1-Pyrroline-5-carboxylate + H2O (R03314). Non-enzymatic.
Step 4: (S)-1-Pyrroline-5-carboxylate <=> L-Proline. L-Proline + NADP+ <=> (S)-1-Pyrroline-5-carboxylate + NADPH + H+ (R01251, EC 1.5.1.2). Catalysed by pyrroline-5-carboxylate reductase: PC2016_2727.

[UDP-Glc biosynthesis, Glc => UDP-Glc (module M00549, complete in this genome)]
Step 1: alpha-D-Glucose <=> alpha-D-Glucose 6-phosphate. ATP + alpha-D-Glucose <=> ADP + alpha-D-Glucose 6-phosphate (R01786, EC 2.7.1.2). Catalysed by glucokinase: PC2016_1407.
Step 2: alpha-D-Glucose 6-phosphate <=> D-Glucose 1-phosphate. D-Glucose 1-phosphate <=> alpha-D-Glucose 6-phosphate (R00959, EC 5.4.2.2). Catalysed by phosphoglucomutase: PC2016_1707.
Step 3: D-Glucose 1-phosphate <=> UDP-glucose. Reaction R00289 (PC2016_0459, PC2016_1875, PC2016_2406), as in step 1 of module M00854.

[Betaine biosynthesis, choline => betaine (module M00555, complete in this genome)]
Step 1: Choline <=> Betaine aldehyde. Choline + Acceptor <=> Betaine aldehyde + Reduced acceptor (R01025, EC 1.1.99.1). Catalysed by choline dehydrogenase: PC2016_3334.
Step 2: Betaine aldehyde <=> Betaine. Betaine aldehyde + NAD+ + H2O <=> Betaine + NADH + 2 H+ (R02565, EC 1.2.1.8). Catalysed by betaine-aldehyde dehydrogenase: PC2016_3333. Alternatively: Betaine aldehyde + NADP+ + H2O <=> Betaine + NADPH + 2 H+ (R02566, EC 1.2.1.8). Catalysed by betaine-aldehyde dehydrogenase: PC2016_3333.

[Phosphatidylethanolamine (PE) biosynthesis, PA => PS => PE (module M00093, complete in this genome)]
Step 1: Phosphatidate <=> CDP-diacylglycerol. CTP + Phosphatidate <=> Diphosphate + CDP-diacylglycerol (R01799, EC 2.7.7.41). Catalysed by phosphatidate cytidylyltransferase: PC2016_2151.
Step 2: CDP-diacylglycerol <=> Phosphatidylserine. CDP-diacylglycerol + L-Serine <=> CMP + Phosphatidylserine (R01800, EC 2.7.8.8). Catalysed by CDP-diacylglycerol---serine O-phosphatidyltransferase: PC2016_1798.
Step 3: Phosphatidylserine <=> Phosphatidylethanolamine. Phosphatidylserine <=> Phosphatidylethanolamine + CO2 (R02055, EC 4.1.1.65). Catalysed by phosphatidylserine decarboxylase: PC2016_0507.

[Arginine biosynthesis, ornithine => arginine (module M00844, complete in this genome)]
Step 1: Carbamoyl phosphate + L-Ornithine <=> L-Citrulline. Carbamoyl phosphate + L-Ornithine <=> Orthophosphate + L-Citrulline (R01398, EC 2.1.3.3). Catalysed by ornithine carbamoyltransferase: PC2016_2476.
Step 2: L-Citrulline + L-Aspartate <=> N-(L-Arginino)succinate. ATP + L-Citrulline + L-Aspartate <=> AMP + Diphosphate + N-(L-Arginino)succinate (R01954, EC 6.3.4.5). Catalysed by argininosuccinate synthase: PC2016_2475.
Step 3: N-(L-Arginino)succinate <=> L-Arginine + Fumarate. N-(L-Arginino)succinate <=> Fumarate + L-Arginine (R01086, EC 4.3.2.1). Catalysed by argininosuccinate lyase / amino-acid N-acetyltransferase: PC2016_2474.

[UDP-QuiNAc biosynthesis, UDP-GlcNAc => UDP-QuiNAc (module M01009, complete in this genome)]
Step 1: UDP-N-acetyl-alpha-D-glucosamine <=> UDP-2-acetamido-4-dehydro-2,6-dideoxyglucose. UDP-N-acetyl-alpha-D-glucosamine <=> UDP-2-acetamido-4-dehydro-2,6-dideoxyglucose + H2O (R10266, EC 4.2.1.135). Catalysed by UDP-N-acetylglucosamine 4,6-dehydratase: PC2016_0432.
Step 2: UDP-2-acetamido-4-dehydro-2,6-dideoxyglucose <=> UDP-2-acetamido-2,6-dideoxy-alpha-D-glucose. UDP-2-acetamido-4-dehydro-2,6-dideoxyglucose + NADPH + H+ <=> UDP-2-acetamido-2,6-dideoxy-alpha-D-glucose + NADP+ (R12556, EC 1.1.1.426). Catalysed by UDP-N-acetyl-alpha-D-quinovosamine dehydrogenase: PC2016_0430. Alternatively: UDP-2-acetamido-4-dehydro-2,6-dideoxyglucose + NADH + H+ <=> UDP-2-acetamido-2,6-dideoxy-alpha-D-glucose + NAD+ (R12760, EC 1.1.1.426). Catalysed by UDP-N-acetyl-alpha-D-quinovosamine dehydrogenase: PC2016_0430.

[Cysteine biosynthesis, serine => cysteine (module M00021, complete in this genome)]
Step 1: L-Serine <=> O-Acetyl-L-serine. L-Serine + Acetyl-CoA <=> O-Acetyl-L-serine + CoA (R00586, EC 2.3.1.30). Catalysed by serine O-acetyltransferase: PC2016_0764.
Step 2: O-Acetyl-L-serine + Hydrogen sulfide <=> L-Cysteine. O-Acetyl-L-serine + Hydrogen sulfide <=> L-Cysteine + Acetate (R00897, EC 2.5.1.47). Catalysed by cysteine synthase: PC2016_1989.

[Glutathione biosynthesis, glutamate => glutathione (module M00118, complete in this genome)]
Step 1: L-Glutamate <=> gamma-L-Glutamyl-L-cysteine. ATP + L-Glutamate + L-Cysteine <=> ADP + Orthophosphate + gamma-L-Glutamyl-L-cysteine (R00894, EC 6.3.2.2). Catalysed by glutamate---cysteine ligase: PC2016_2293.
Step 2: gamma-L-Glutamyl-L-cysteine <=> Glutathione. ATP + gamma-L-Glutamyl-L-cysteine + Glycine <=> ADP + Orthophosphate + Glutathione (R00497, EC 6.3.2.3). Catalysed by glutathione synthase: PC2016_2721.

[Phosphate acetyltransferase-acetate kinase pathway, acetyl-CoA => acetate (module M00579, complete in this genome)]
Step 1: Acetyl-CoA <=> Acetyl phosphate. Acetyl-CoA + Orthophosphate <=> CoA + Acetyl phosphate (R00230, EC 2.3.1.8). Catalysed by phosphate acetyltransferase: PC2016_1381.
Step 2: Acetyl phosphate <=> Acetate. ATP + Acetate <=> ADP + Acetyl phosphate (R00315, EC 2.7.2.1). Catalysed by acetate kinase: PC2016_1382.

[Proline degradation, proline => glutamate (module M00970, complete in this genome)]
Step 1: L-Proline <=> (S)-1-Pyrroline-5-carboxylate. L-Proline + Quinone <=> (S)-1-Pyrroline-5-carboxylate + Hydroquinone (R01253, EC 1.5.5.2). Catalysed by RHH-type transcriptional regulator, proline utilization regulon repressor / proline dehydrogenase / delta 1-pyrroline-5-carboxylate dehydrogenase: PC2016_2445.
Step 2: (S)-1-Pyrroline-5-carboxylate <=> L-Glutamate 5-semialdehyde. L-Glutamate 5-semialdehyde <=> (S)-1-Pyrroline-5-carboxylate + H2O (R03314). Non-enzymatic.
Step 3: L-Glutamate 5-semialdehyde <=> L-Glutamate. L-Glutamate 5-semialdehyde + NADP+ + H2O <=> L-Glutamate + NADPH + H+ (R13148, EC 1.2.1.88). Catalysed by RHH-type transcriptional regulator, proline utilization regulon repressor / proline dehydrogenase / delta 1-pyrroline-5-carboxylate dehydrogenase: PC2016_2445.

[UDP-GlcA/GalA biosynthesis, UDP-Glc => UDP-GlcA => UDP-GalA (module M00999, complete in this genome)]
Step 1: UDP-glucose <=> UDP-glucuronate. UDP-glucose + H2O + 2 NAD+ <=> UDP-glucuronate + 2 NADH + 2 H+ (R00286, EC 1.1.1.22). Catalysed by UDPglucose 6-dehydrogenase: PC2016_0460.
Step 2: UDP-glucuronate <=> UDP-D-galacturonate (R01385, EC 5.1.3.6). Catalysed by UDP-glucuronate 4-epimerase: PC2016_0433.

[Reductive pentose phosphate cycle (Calvin cycle) (module M00165, partly present)]
Step 1: CO2 + D-Ribulose 1,5-bisphosphate <=> 3-Phospho-D-glycerate. Reaction R00024. No gene is listed for this step.
Step 2: 3-Phospho-D-glycerate <=> 3-Phospho-D-glyceroyl phosphate. Reaction R01512 (PC2016_0714), as in step 4 of module M00003.
Step 3: 3-Phospho-D-glyceroyl phosphate <=> D-Glyceraldehyde 3-phosphate. Reaction R01061 (PC2016_1411, PC2016_1976), as in step 5 of module M00003.
Step 4: D-Glyceraldehyde 3-phosphate <=> Glycerone phosphate. Reaction R01015 (PC2016_2210), as in step 6 of module M00003.
Step 5: D-Glyceraldehyde 3-phosphate + Glycerone phosphate <=> D-Fructose 1,6-bisphosphate. Reaction R01068 (PC2016_0715, PC2016_1124), as in step 7 of module M00003.
Step 6: D-Fructose 1,6-bisphosphate <=> D-Fructose 6-phosphate. Reaction R00762 (PC2016_0477, PC2016_1125), as in step 8 of module M00003.
Step 7: D-Fructose 6-phosphate + D-Glyceraldehyde 3-phosphate <=> D-Erythrose 4-phosphate + D-Xylulose 5-phosphate. Reaction R01067 (PC2016_0787), as in step 8 of module M00004.
Step 8: D-Erythrose 4-phosphate + Glycerone phosphate <=> Sedoheptulose 1,7-bisphosphate. Sedoheptulose 1,7-bisphosphate <=> Glycerone phosphate + D-Erythrose 4-phosphate (R01829, EC 4.1.2.13). Catalysed by fructose-bisphosphate aldolase, class II: PC2016_0715, PC2016_1124.
Step 9: From the product of step 7: D-Erythrose 4-phosphate + D-Fructose 6-phosphate <=> Sedoheptulose 7-phosphate + D-Glyceraldehyde 3-phosphate. Reaction R08575 (PC2016_2682), as in step 7 of module M00004.
Step 10: From the product of step 8: Sedoheptulose 1,7-bisphosphate <=> Sedoheptulose 7-phosphate. Reaction R01845. No gene is listed for this step.
Step 11: Sedoheptulose 7-phosphate + D-Glyceraldehyde 3-phosphate <=> D-Ribose 5-phosphate + D-Xylulose 5-phosphate. Reaction R01641 (PC2016_0787), as in step 6 of module M00004.
Step 12: D-Ribose 5-phosphate <=> D-Ribulose 5-phosphate. Reaction R01056 (PC2016_0783), as in step 5 of module M00004.
Step 13: From the product of step 11: D-Xylulose 5-phosphate <=> D-Ribulose 5-phosphate. Reaction R01529 (PC2016_0351), as in step 4 of module M00004.
Step 14: D-Ribulose 5-phosphate <=> D-Ribulose 1,5-bisphosphate. ATP + D-Ribulose 5-phosphate <=> ADP + D-Ribulose 1,5-bisphosphate (R01523, EC 2.7.1.19). Catalysed by phosphoribulokinase: PC2016_0593.

[Methionine salvage pathway (module M00034, partly present)]
Step 1: L-Methionine <=> S-Adenosyl-L-methionine. Orthophosphate + Diphosphate + S-Adenosyl-L-methionine <=> ATP + L-Methionine + H2O (R00177, EC 2.5.1.6). Catalysed by S-adenosylmethionine synthetase: PC2016_0786.
Step 2: S-Adenosyl-L-methionine <=> S-Adenosylmethioninamine. Reaction R00178 (PC2016_2940), as in step 3 of module M00133.
Step 3: S-Adenosylmethioninamine <=> 5'-Methylthioadenosine. Reaction R01920 (PC2016_0036, PC2016_0193, PC2016_2982, PC2016_3840), as in step 4 of module M00133.
Step 4: 5'-Methylthioadenosine <=> 5-Methylthio-D-ribose. 5'-Methylthioadenosine + H2O <=> Adenine + 5-Methylthio-D-ribose (R01401, EC 3.2.2.9). Catalysed by adenosylhomocysteine nucleosidase: PC2016_2631.
Step 5: 5-Methylthio-D-ribose <=> S-Methyl-5-thio-D-ribose 1-phosphate. ATP + 5-Methylthio-D-ribose <=> ADP + S-Methyl-5-thio-D-ribose 1-phosphate (R04143, EC 2.7.1.100). Catalysed by 5-methylthioribose kinase: PC2016_0098.
- Alternative to steps 4-5: 5'-Methylthioadenosine <=> S-Methyl-5-thio-D-ribose 1-phosphate. 5'-Methylthioadenosine + Orthophosphate <=> Adenine + S-Methyl-5-thio-D-ribose 1-phosphate (R01402, EC 2.4.2.28). Catalysed by purine-nucleoside/S-methyl-5'-thioadenosine phosphorylase / adenosine deaminase: PC2016_2296.
Step 6: S-Methyl-5-thio-D-ribose 1-phosphate <=> S-Methyl-5-thio-D-ribulose 1-phosphate (R04420, EC 5.3.1.23). Catalysed by methylthioribose-1-phosphate isomerase: PC2016_0099.
Step 7: S-Methyl-5-thio-D-ribulose 1-phosphate <=> 2,3-Diketo-5-methylthiopentyl-1-phosphate. S-Methyl-5-thio-D-ribulose 1-phosphate <=> 2,3-Diketo-5-methylthiopentyl-1-phosphate + H2O (R07392, EC 4.2.1.109). Catalysed by methylthioribulose-1-phosphate dehydratase: PC2016_0102.
Step 8: 2,3-Diketo-5-methylthiopentyl-1-phosphate <=> 2-Hydroxy-3-keto-5-methylthiopentenyl-1-phosphate. Reaction R07393. No gene is listed for this step.
Step 9: 2-Hydroxy-3-keto-5-methylthiopentenyl-1-phosphate <=> 1,2-Dihydroxy-5-(methylthio)pent-1-en-3-one. Reaction R07394. No gene is listed for this step.
- Alternative to steps 8-9: 2,3-Diketo-5-methylthiopentyl-1-phosphate <=> 1,2-Dihydroxy-5-(methylthio)pent-1-en-3-one. 2,3-Diketo-5-methylthiopentyl-1-phosphate + H2O <=> 1,2-Dihydroxy-5-(methylthio)pent-1-en-3-one + Orthophosphate (R07395, EC 3.1.3.77). Catalysed by enolase-phosphatase E1: PC2016_0101.
Step 10: 1,2-Dihydroxy-5-(methylthio)pent-1-en-3-one <=> 4-Methylthio-2-oxobutanoic acid. 1,2-Dihydroxy-5-(methylthio)pent-1-en-3-one + Oxygen <=> 4-Methylthio-2-oxobutanoic acid + Formate (R07364, EC 1.13.11.54). Catalysed by 1,2-dihydroxy-3-keto-5-methylthiopentene dioxygenase: PC2016_0100.
Step 11: 4-Methylthio-2-oxobutanoic acid => L-Methionine. Reaction R07396 or R12507. No gene is listed for this step.

[KDO2-lipid A biosynthesis, Raetz pathway, LpxL-LpxM type (module M00060, partly present)]
Step 1: UDP-N-acetyl-alpha-D-glucosamine <=> UDP-3-O-(3-hydroxytetradecanoyl)-N-acetylglucosamine. (3R)-3-Hydroxytetradecanoyl-[acyl-carrier protein] + UDP-N-acetyl-alpha-D-glucosamine <=> Acyl-carrier protein + UDP-3-O-(3-hydroxytetradecanoyl)-N-acetylglucosamine (R04567, EC 2.3.1.129). Catalysed by UDP-N-acetylglucosamine acyltransferase: PC2016_2144.
Step 2: UDP-3-O-(3-hydroxytetradecanoyl)-N-acetylglucosamine <=> UDP-3-O-(3-hydroxytetradecanoyl)-D-glucosamine. UDP-3-O-(3-hydroxytetradecanoyl)-N-acetylglucosamine + H2O <=> UDP-3-O-(3-hydroxytetradecanoyl)-D-glucosamine + Acetate (R04587, EC 3.5.1.108). Catalysed by UDP-3-O-[3-hydroxymyristoyl] N-acetylglucosamine deacetylase: PC2016_0590.
Step 3: UDP-3-O-(3-hydroxytetradecanoyl)-D-glucosamine <=> UDP-2,3-bis(3-hydroxytetradecanoyl)glucosamine. UDP-3-O-(3-hydroxytetradecanoyl)-D-glucosamine + (3R)-3-Hydroxytetradecanoyl-[acyl-carrier protein] <=> UDP-2,3-bis(3-hydroxytetradecanoyl)glucosamine + Acyl-carrier protein (R04550, EC 2.3.1.191). Catalysed by UDP-3-O-[3-hydroxymyristoyl] glucosamine N-acyltransferase: PC2016_2146.
Step 4: UDP-2,3-bis(3-hydroxytetradecanoyl)glucosamine <=> Lipid X. UDP-2,3-bis(3-hydroxytetradecanoyl)glucosamine + H2O <=> UMP + Lipid X (R04549, EC 3.6.1.54). Catalysed by UDP-2,3-diacylglucosamine hydrolase: PC2016_2191.
Step 5: UDP-2,3-bis(3-hydroxytetradecanoyl)glucosamine + Lipid X <=> Lipid A disaccharide. UDP-2,3-bis(3-hydroxytetradecanoyl)glucosamine + Lipid X <=> UDP + Lipid A disaccharide (R04606, EC 2.4.1.182). Catalysed by lipid-A-disaccharide synthase: PC2016_2137.
Step 6: Lipid A disaccharide <=> 2,3,2'3'-Tetrakis(3-hydroxytetradecanoyl)-D-glucosaminyl-1,6-beta-D-glucosamine 1,4'-bisphosphate. ATP + Lipid A disaccharide <=> ADP + 2,3,2'3'-Tetrakis(3-hydroxytetradecanoyl)-D-glucosaminyl-1,6-beta-D-glucosamine 1,4'-bisphosphate (R04657, EC 2.7.1.130). Catalysed by tetraacyldisaccharide 4'-kinase: PC2016_1732.
Step 7: 2,3,2'3'-Tetrakis(3-hydroxytetradecanoyl)-D-glucosaminyl-1,6-beta-D-glucosamine 1,4'-bisphosphate <=> 3-Deoxy-D-manno-octulosonyl-lipid IV(A). 2,3,2'3'-Tetrakis(3-hydroxytetradecanoyl)-D-glucosaminyl-1,6-beta-D-glucosamine 1,4'-bisphosphate + CMP-3-deoxy-D-manno-octulosonate <=> 3-Deoxy-D-manno-octulosonyl-lipid IV(A) + CMP (R04658, EC 2.4.99.12). Catalysed by 3-deoxy-D-manno-octulosonic-acid transferase: PC2016_2512.
Step 8: 3-Deoxy-D-manno-octulosonyl-lipid IV(A) <=> KDO2-lipid IVA. 3-Deoxy-D-manno-octulosonyl-lipid IV(A) + CMP-3-deoxy-D-manno-octulosonate <=> KDO2-lipid IVA + CMP (R05074, EC 2.4.99.13). Catalysed by 3-deoxy-D-manno-octulosonic-acid transferase: PC2016_2512.
Step 9: KDO2-lipid IVA <=> Lauroyl-KDO2-lipid IV(A). Dodecanoyl-[acyl-carrier protein] + KDO2-lipid IVA <=> Lauroyl-KDO2-lipid IV(A) + Acyl-carrier protein (R05146, EC 2.3.1.241). Catalysed by Kdo2-lipid IVA lauroyltransferase/acyltransferase: PC2016_2715.
Step 10: Lauroyl-KDO2-lipid IV(A) <=> KDO2-lipid A. Reaction R05075. No gene is listed for this step.

[Reductive citrate cycle (Arnon-Buchanan cycle) (module M00173, partly present)]
Step 1: Acetyl-CoA <=> Pyruvate. Reaction R01196 or R10866. No gene is listed for this step.
Step 2: Pyruvate <=> Phosphoenolpyruvate. ATP + Pyruvate + H2O <=> AMP + Phosphoenolpyruvate + Orthophosphate (R00199, EC 2.7.9.2). Catalysed by pyruvate, water dikinase: PC2016_3184.
Step 3: Phosphoenolpyruvate <=> Oxaloacetate. Orthophosphate + Oxaloacetate <=> H2O + Phosphoenolpyruvate + CO2 (R00345, EC 4.1.1.31). Catalysed by phosphoenolpyruvate carboxylase: PC2016_3436.
Step 4: Oxaloacetate <=> (S)-Malate. Reaction R00342 (PC2016_2778), as in step 10 of module M00009.
Step 5: (S)-Malate <=> Fumarate. Reaction R01082 (PC2016_1192, PC2016_0043), as in step 9 of module M00009.
Step 6: Fumarate <=> Succinate. Reaction R02164 (PC2016_1722, PC2016_1721, PC2016_1724, PC2016_1723), as in step 8 of module M00009.
Step 7: Succinate <=> Succinyl-CoA. Reaction R00405 (PC2016_1717, PC2016_1718), as in step 7 of module M00009.
Step 8: Succinyl-CoA <=> 2-Oxoglutarate. Reaction R01197. No gene is listed for this step.
Step 9: 2-Oxoglutarate <=> Isocitrate. Reaction R00267 (PC2016_1352, PC2016_1806), as in step 3 of module M00009.
Step 10: Isocitrate <=> cis-Aconitate. Reaction R01900 (PC2016_2972, PC2016_3000), as in step 2 of module M00009.
Step 11: cis-Aconitate <=> Citrate. Reaction R01325 (PC2016_2972, PC2016_3000), as in step 2 of module M00009.
Step 12: Citrate <=> (3S)-Citryl-CoA. Reaction R01322. No gene is listed for this step.
Step 13: (3S)-Citryl-CoA <=> Oxaloacetate + Acetyl-CoA. Reaction R00354. No gene is listed for this step.

[C5 isoprenoid biosynthesis, non-mevalonate pathway (module M00096, partly present)]
Step 1: D-Glyceraldehyde 3-phosphate + Pyruvate <=> 1-Deoxy-D-xylulose 5-phosphate. Pyruvate + D-Glyceraldehyde 3-phosphate <=> 1-Deoxy-D-xylulose 5-phosphate + CO2 (R05636, EC 2.2.1.7). Catalysed by 1-deoxy-D-xylulose-5-phosphate synthase: PC2016_2531.
Step 2: 1-Deoxy-D-xylulose 5-phosphate <=> 2-C-Methyl-D-erythritol 4-phosphate. 2-C-Methyl-D-erythritol 4-phosphate + NADP+ <=> 1-Deoxy-D-xylulose 5-phosphate + NADPH + H+ (R05688, EC 1.1.1.267). Catalysed by 1-deoxy-D-xylulose-5-phosphate reductoisomerase: PC2016_2150.
Step 3: 2-C-Methyl-D-erythritol 4-phosphate <=> 4-(Cytidine 5'-diphospho)-2-C-methyl-D-erythritol. 2-C-Methyl-D-erythritol 4-phosphate + CTP <=> 4-(Cytidine 5'-diphospho)-2-C-methyl-D-erythritol + Diphosphate (R05633, EC 2.7.7.60). Catalysed by 2-C-methyl-D-erythritol 4-phosphate cytidylyltransferase: PC2016_0799.
Step 4: 4-(Cytidine 5'-diphospho)-2-C-methyl-D-erythritol <=> 2-Phospho-4-(cytidine 5'-diphospho)-2-C-methyl-D-erythritol. 4-(Cytidine 5'-diphospho)-2-C-methyl-D-erythritol + ATP <=> 2-Phospho-4-(cytidine 5'-diphospho)-2-C-methyl-D-erythritol + ADP (R05634, EC 2.7.1.148). Catalysed by 4-diphosphocytidyl-2-C-methyl-D-erythritol kinase: PC2016_1073.
Step 5: 2-Phospho-4-(cytidine 5'-diphospho)-2-C-methyl-D-erythritol <=> 2-C-Methyl-D-erythritol 2,4-cyclodiphosphate. 2-Phospho-4-(cytidine 5'-diphospho)-2-C-methyl-D-erythritol <=> 2-C-Methyl-D-erythritol 2,4-cyclodiphosphate + CMP (R05637, EC 4.6.1.12). Catalysed by 2-C-methyl-D-erythritol 2,4-cyclodiphosphate synthase: PC2016_0800.
Step 6: 2-C-Methyl-D-erythritol 2,4-cyclodiphosphate <=> 1-Hydroxy-2-methyl-2-butenyl 4-diphosphate. 2-C-Methyl-D-erythritol 2,4-cyclodiphosphate + 2 Reduced ferredoxin <=> 1-Hydroxy-2-methyl-2-butenyl 4-diphosphate + H2O + 2 Oxidized ferredoxin (R08689, EC 1.17.7.1). Catalysed by (E)-4-hydroxy-3-methylbut-2-enyl-diphosphate synthase: PC2016_3709. Alternatively: 1-Hydroxy-2-methyl-2-butenyl 4-diphosphate + H2O + Oxidized flavodoxin <=> 2-C-Methyl-D-erythritol 2,4-cyclodiphosphate + Reduced flavodoxin (R10859, EC 1.17.7.3). Catalysed by (E)-4-hydroxy-3-methylbut-2-enyl-diphosphate synthase: PC2016_3709.
Step 7: 1-Hydroxy-2-methyl-2-butenyl 4-diphosphate <=> Isopentenyl diphosphate. 1-Hydroxy-2-methyl-2-butenyl 4-diphosphate + 2 Reduced ferredoxin + 2 H+ <=> Isopentenyl diphosphate + 2 Oxidized ferredoxin + H2O (R05884, EC 1.17.7.4). Catalysed by 4-hydroxy-3-methylbut-2-en-1-yl diphosphate reductase: PC2016_2309.
Step 8: Isopentenyl diphosphate <=> Dimethylallyl diphosphate. Reaction R01123. No gene is listed for this step.

[Pimeloyl-ACP biosynthesis, BioC-BioH pathway, malonyl-ACP => pimeloyl-ACP (module M00572, partly present)]
Step 1: Malonyl-[acyl-carrier protein] <=> Malonyl-[acp] methyl ester. S-Adenosyl-L-methionine + Malonyl-[acyl-carrier protein] <=> S-Adenosyl-L-homocysteine + Malonyl-[acp] methyl ester (R09543, EC 2.1.1.197). Catalysed by malonyl-CoA O-methyltransferase: PC2016_1678.
Step 2: Malonyl-[acp] methyl ester <=> 3-Ketoglutaryl-[acp] methyl ester. Malonyl-[acp] methyl ester + Malonyl-[acyl-carrier protein] <=> 3-Ketoglutaryl-[acp] methyl ester + CO2 + Acyl-carrier protein (R10115, EC 2.3.1.179, 2.3.1.41). Catalysed by 3-oxoacyl-[acyl-carrier-protein] synthase I: PC2016_2265; 3-oxoacyl-[acyl-carrier-protein] synthase II: PC2016_1883.
Step 3: 3-Ketoglutaryl-[acp] methyl ester <=> 3-Hydroxyglutaryl-[acp] methyl ester. 3-Ketoglutaryl-[acp] methyl ester + NADPH + H+ <=> 3-Hydroxyglutaryl-[acp] methyl ester + NADP+ (R10116, EC 1.1.1.100). Catalysed by 3-oxoacyl-[acyl-carrier protein] reductase: PC2016_1527, PC2016_1885.
Step 4: 3-Hydroxyglutaryl-[acp] methyl ester <=> Enoylglutaryl-[acp] methyl ester. 3-Hydroxyglutaryl-[acp] methyl ester <=> Enoylglutaryl-[acp] methyl ester + H2O (R10117, EC 4.2.1.59). Catalysed by 3-hydroxyacyl-[acyl-carrier-protein] dehydratase: PC2016_2145.
Step 5: Enoylglutaryl-[acp] methyl ester <=> Glutaryl-[acp] methyl ester. Reaction R10118. No gene is listed for this step.
Step 6: Glutaryl-[acp] methyl ester <=> 3-Ketopimeloyl-[acp] methyl ester. Glutaryl-[acp] methyl ester + Malonyl-[acyl-carrier protein] <=> 3-Ketopimeloyl-[acp] methyl ester + CO2 + Acyl-carrier protein (R10119, EC 2.3.1.179, 2.3.1.41). Catalysed by 3-oxoacyl-[acyl-carrier-protein] synthase I: PC2016_2265; 3-oxoacyl-[acyl-carrier-protein] synthase II: PC2016_1883.
Step 7: 3-Ketopimeloyl-[acp] methyl ester <=> 3-Hydroxypimeloyl-[acp] methyl ester. 3-Ketopimeloyl-[acp] methyl ester + NADPH + H+ <=> 3-Hydroxypimeloyl-[acp] methyl ester + NADP+ (R10120, EC 1.1.1.100). Catalysed by 3-oxoacyl-[acyl-carrier protein] reductase: PC2016_1527, PC2016_1885.
Step 8: 3-Hydroxypimeloyl-[acp] methyl ester <=> Enoylpimeloyl-[acp] methyl ester. 3-Hydroxypimeloyl-[acp] methyl ester <=> Enoylpimeloyl-[acp] methyl ester + H2O (R10121, EC 4.2.1.59). Catalysed by 3-hydroxyacyl-[acyl-carrier-protein] dehydratase: PC2016_2145.
Step 9: Enoylpimeloyl-[acp] methyl ester <=> Pimeloyl-[acyl-carrier protein] methyl ester. Reaction R10122. No gene is listed for this step.
Step 10: Pimeloyl-[acyl-carrier protein] methyl ester <=> Pimeloyl-[acyl-carrier protein]. Pimeloyl-[acyl-carrier protein] methyl ester + H2O <=> Pimeloyl-[acyl-carrier protein] + Methanol (R09725, EC 3.1.1.85). Catalysed by pimeloyl-[acyl-carrier protein] methyl ester esterase: PC2016_0180.

[Thiamine biosynthesis, prokaryotes, AIR (+ DXP/glycine) => TMP/TPP (module M00895, partly present)]
Step 1: Sulfur-carrier protein <=> Adenylyl-[sulfur-carrier protein]. Reaction R07459. No gene is listed for this step.
Step 2: Adenylyl-[sulfur-carrier protein] <=> Thiocarboxy-[sulfur-carrier protein]. [Enzyme]-S-sulfanylcysteine + Adenylyl-[sulfur-carrier protein] + Reduced acceptor <=> AMP + Thiocarboxy-[sulfur-carrier protein] + [Enzyme]-cysteine + Acceptor (R07461, EC 2.8.1.4). Catalysed by tRNA uracil 4-sulfurtransferase: PC2016_2461.
Step 3: New starting compound: Glycine <=> Iminoglycine. Glycine + Oxygen <=> Iminoglycine + Hydrogen peroxide (R07463, EC 1.4.3.19). Catalysed by glycine oxidase: PC2016_0501.
Step 4: 1-Deoxy-D-xylulose 5-phosphate + Iminoglycine + Thiocarboxy-[sulfur-carrier protein] <=> 2-[(2R,5Z)-2-Carboxy-4-methylthiazol-5(2H)-ylidene]ethyl phosphate. 1-Deoxy-D-xylulose 5-phosphate + Iminoglycine + Thiocarboxy-[sulfur-carrier protein] <=> 2-[(2R,5Z)-2-Carboxy-4-methylthiazol-5(2H)-ylidene]ethyl phosphate + Sulfur-carrier protein + 2 H2O (R10247, EC 2.8.1.10). Catalysed by thiazole synthase: PC2016_0503.
Step 5: 2-[(2R,5Z)-2-Carboxy-4-methylthiazol-5(2H)-ylidene]ethyl phosphate <=> 2-(2-Carboxy-4-methylthiazol-5-yl)ethyl phosphate. Reaction R09977. No gene is listed for this step.
Step 6: New starting compound: Aminoimidazole ribotide <=> 4-Amino-2-methyl-5-(phosphooxymethyl)pyrimidine. Aminoimidazole ribotide + S-Adenosyl-L-methionine <=> 4-Amino-2-methyl-5-(phosphooxymethyl)pyrimidine + 5'-Deoxyadenosine + L-Methionine + Formate + CO (R03472, EC 4.1.99.17). Catalysed by phosphomethylpyrimidine synthase: PC2016_0500.
Step 7: 4-Amino-2-methyl-5-(phosphooxymethyl)pyrimidine <=> 4-Amino-5-hydroxymethyl-2-methylpyrimidine diphosphate. ATP + 4-Amino-2-methyl-5-(phosphooxymethyl)pyrimidine <=> ADP + 4-Amino-5-hydroxymethyl-2-methylpyrimidine diphosphate (R04509, EC 2.7.4.7). Catalysed by hydroxymethylpyrimidine kinase / phosphomethylpyrimidine kinase / thiamine-phosphate diphosphorylase: PC2016_0504.
Step 8: 4-Amino-5-hydroxymethyl-2-methylpyrimidine diphosphate + 2-(2-Carboxy-4-methylthiazol-5-yl)ethyl phosphate <=> Thiamin monophosphate. 4-Amino-5-hydroxymethyl-2-methylpyrimidine diphosphate + 2-(2-Carboxy-4-methylthiazol-5-yl)ethyl phosphate <=> Thiamin monophosphate + Diphosphate + CO2 (R10712, EC 2.5.1.3). Catalysed by hydroxymethylpyrimidine kinase / phosphomethylpyrimidine kinase / thiamine-phosphate diphosphorylase: PC2016_0504.
Step 9: Thiamin monophosphate <=> Thiamin diphosphate. ATP + Thiamin monophosphate <=> ADP + Thiamin diphosphate (R00617, EC 2.7.4.16). Catalysed by thiamine-monophosphate kinase: PC2016_2535.

[PreQ1 biosynthesis, GTP => 7-Aminomethyl-7-deazaguanine (module M00988, partly present)]
Step 1: GTP <=> Formamidopyrimidine nucleoside triphosphate. Reaction R00428 (PC2016_3094, PC2016_2629), as in step 1 of module M00126.
Step 2: Formamidopyrimidine nucleoside triphosphate <=> 2,5-Diaminopyrimidine nucleoside triphosphate. Reaction R05046 (PC2016_3094, PC2016_2629), as in step 2 of module M00126.
Step 3: 2,5-Diaminopyrimidine nucleoside triphosphate <=> 2,5-Diamino-6-(5'-triphosphoryl-3',4'-trihydroxy-2'-oxopentyl)-amino-4-oxopyrimidine. Reaction R05048 (PC2016_3094, PC2016_2629), as in step 3 of module M00126.
Step 4: 2,5-Diamino-6-(5'-triphosphoryl-3',4'-trihydroxy-2'-oxopentyl)-amino-4-oxopyrimidine <=> 7,8-Dihydroneopterin 3'-triphosphate. Reaction R04639 (PC2016_3094, PC2016_2629), as in step 4 of module M00126.
Step 5: 7,8-Dihydroneopterin 3'-triphosphate <=> 6-Carboxy-5,6,7,8-tetrahydropterin. Reaction R09959. No gene is listed for this step.
Step 6: 6-Carboxy-5,6,7,8-tetrahydropterin <=> 7-Carboxy-7-carbaguanine. 6-Carboxy-5,6,7,8-tetrahydropterin <=> 7-Carboxy-7-carbaguanine + Ammonia (R10002, EC 4.3.99.3). Catalysed by 7-carboxy-7-deazaguanine synthase: PC2016_1147.
Step 7: 7-Carboxy-7-carbaguanine <=> 7-Cyano-7-carbaguanine. 2 ATP + Ammonia + 7-Carboxy-7-carbaguanine <=> 2 AMP + 2 Diphosphate + 7-Cyano-7-carbaguanine (R09978, EC 6.3.4.20). Catalysed by 7-cyano-7-deazaguanine synthase: PC2016_1146.
Step 8: 7-Cyano-7-carbaguanine <=> 7-Aminomethyl-7-carbaguanine. 7-Aminomethyl-7-carbaguanine + 2 NADP+ <=> 7-Cyano-7-carbaguanine + 2 NADPH + 2 H+ (R07605, EC 1.7.1.13). Catalysed by 7-cyano-7-deazaguanine reductase: PC2016_2040.

[De novo pyrimidine biosynthesis, glutamine (+ PRPP) => UMP (module M00051, partly present)]
Step 1: L-Glutamine <=> Carbamoyl phosphate. 2 ATP + L-Glutamine + HCO3- + H2O <=> 2 ADP + Orthophosphate + L-Glutamate + Carbamoyl phosphate (R00575, EC 6.3.5.5). Catalysed by carbamoyl-phosphate synthase large subunit: PC2016_1249; carbamoyl-phosphate synthase small subunit: PC2016_1248.
Step 2: Carbamoyl phosphate <=> N-Carbamoyl-L-aspartate. Carbamoyl phosphate + L-Aspartate <=> Orthophosphate + N-Carbamoyl-L-aspartate (R01397, EC 2.1.3.2). Catalysed by aspartate carbamoyltransferase catalytic subunit: PC2016_0846.
